One subsystem of AGORA2 Lactobacillus rhamnosus LRHMDP2, a genome-scale metabolic model of Lactobacillus rhamnosus LRHMDP2, version 2.01: 19 reactions and 25 genes.
Reactions are grouped by the subsystem they have in other AGORA2 strains.

1. Methyltransferase, EC 2.1.1.-
   5 Methyltetrahydropteroyltri L glutamate + S-Adenosyl-L-homocysteine + H+ ⇌ S-Adenosyl-L-methionine + Tetrahydropteroyltri L glutamate  (cytoplasm)
   Genes: LRHMDP2_RS11940

2. S-adenosyl-L-methionine:S-adenosyl-L-methionine 3-amino-3-carboxypropyltransferase
   3 S-Adenosyl-L-methionine ⇌ 3 5-Methylthioadenosine + 4 H+ + Nicotianamine  (cytoplasm)
   Genes: LRHMDP2_RS12055

3. Adenosylhomocysteinase, EC 3.3.1.1
   S-Adenosyl-L-homocysteine + H2O ⇌ Adenosine + L-homocysteine  (cytoplasm)
   Genes: LRHMDP2_RS07590 or WP_005715911.1

4. Cystathionine Beta-Synthase, EC 4.2.1.22
   L-homocysteine + L-serine → L-cystathionine + H2O  (cytoplasm)
   Genes: 1203258.5.241_5.peg

5. Cystathionine G-Lyase, EC 4.4.1.1
   L-cystathionine + H2O → 2-Oxobutanoate + L-cysteine + Ammonium  (cytoplasm)
   Genes: LRHMDP2_RS12035

6. Cysteine Desulfhydrase, EC 4.4.1.1
   L-cysteine + H2O → Hydrogen sulfide + Ammonium + Pyruvate  (cytoplasm)
   Genes: LRHMDP2_RS12035 or LRHMDP2_RS01945

7. cysteine synthase, EC 2.5.1.47
   O-Acetyl-L-serine + Hydrogen sulfide → Acetate + L-cysteine + H+  (cytoplasm)
   Genes: 1203258.5.241_5.peg

8. cysteine synthase (Thiosulfate), EC 2.5.1.47
   O-Acetyl-L-serine + Reduced thioredoxin + thiosulfate(2-) ⇌ Acetate + L-cysteine + H+ + Sulfite + Oxidized thioredoxin  (cytoplasm)
   Genes: LRHMDP2_RS12055

9. L-methionine-S-oxide reductase, reversible, EC 1.8.4.13, 1.8.4.14
   L-Methionine Sulfoxide + Reduced thioredoxin ⇌ H2O + L-methionine + Oxidized thioredoxin  (cytoplasm)
   Genes: LRHMDP2_RS08580 or LRHMDP2_RS05355

10. Methionine Adenosyltransferase, EC 2.5.1.6
   ATP + H2O + L-methionine → S-Adenosyl-L-methionine + phosphate + Diphosphate  (cytoplasm)
   Genes: LRHMDP2_RS01875

11. 5-MethyltetrahydrofolateL-homocysteine S-methyltransferase, EC 2.1.1.13
   5-Methyltetrahydrofolate + L-homocysteine ⇌ H+ + L-methionine + 5,6,7,8-Tetrahydrofolate  (cytoplasm)

12. 5 methyltetrahydropteroyltriglutamate homocysteine S methyltransferase, EC 2.1.1.14
   5 Methyltetrahydropteroyltri L glutamate + L-homocysteine → L-methionine + Tetrahydropteroyltri L glutamate  (cytoplasm)
   Genes: 1203258.5.267_18.peg

13. S-adenosylhomocysteine nucleosidase reversible, EC 3.2.2.9
   S-Adenosyl-L-homocysteine + H2O ⇌ Adenine + S-Ribosyl-L-homocysteine  (cytoplasm)
   Genes: LRHMDP2_RS08115 and LRHMDP2_RS08115

14. S-ribosylhomocysteine cleavage enzyme, EC 4.4.1.21
   S-Ribosyl-L-homocysteine → 4,5-dihydroxy-2,3-pentanedione + L-homocysteine  (cytoplasm)
   Genes: LRHMDP2_RS11280

15. homoserine O-succinyltransferase, EC 2.3.1.46
   L-homoserine + Succinyl-CoA → CoA + O-Succinyl-L-homoserine  (cytoplasm)
   Genes: 1203258.5.240.peg

16. 3-Mercaptolactate:NAD+ Oxidoreductase, EC 1.1.1.27
   3-Mercaptolactate + NAD+ ⇌ H+ + 3-mercaptopyruvate + NADH  (cytoplasm)
   Genes: LRHMDP2_RS11895 or LRHMDP2_RS08215 or WP_005715082.1 or LRHMDP2_RS01245 or EL173_RS12990 [WP_003662706.1] or LRHMDP2_RS03180

17. Serine acetyltransferase (EC 2.3.1.30)
   Acetyl-CoA + L-serine → O-Acetyl-L-serine + CoA  (cytoplasm)
   Genes: 1203258.5.1853_3.peg or 1203258.5.2166_4.peg

18. 2-keto-4-methylthiobutyrate transamination, EC 2.6.1.5, 2.6.1.57
   2-keto-4-methylthiobutyrate + L-glutamate → 2-Oxoglutarate + L-methionine  (cytoplasm)
   Genes: LRHMDP2_RS03675

19. L-Serine Ammonia-Lyase Ec:4.3.1.17
   L-serine → Ammonium + Pyruvate  (cytoplasm)
   Genes: LRHMDP2_RS05365 and LRHMDP2_RS05370

Genes: LRHMDP2_RS11940, LRHMDP2_RS07590, WP_005715911.1, LRHMDP2_RS08115, LRHMDP2_RS12055, LRHMDP2_RS12035, LRHMDP2_RS01945, 1203258.5.241_5.peg, 1203258.5.240.peg, LRHMDP2_RS11895, LRHMDP2_RS08215, WP_005715082.1, LRHMDP2_RS01245, EL173_RS12990, LRHMDP2_RS03180, LRHMDP2_RS01875, LRHMDP2_RS08580, LRHMDP2_RS05355, 1203258.5.267_18.peg, LRHMDP2_RS11280, 1203258.5.1853_3.peg, 1203258.5.2166_4.peg, LRHMDP2_RS03675, LRHMDP2_RS05365, LRHMDP2_RS05370

Subsystem: Methionine and cysteine metabolism